Pathway: Oxidative phosphorylation - Rickettsia canadensis McKiel
KEGG pathway rcm00190
Organism: Rickettsia canadensis McKiel (Prokaryotes > Bacteria > Alphaproteobacteria > Rickettsia)
Genes are placed on KEGG's reference pathway by orthology. The organism may not use every step.
Class: Metabolism > Energy metabolism

Reactions
Succinate + Quinone => Fumarate + Hydroquinone. Quinone + Succinate <=> Hydroquinone + Fumarate (R02164, EC 1.3.5.1). Catalysed by succinate dehydrogenase flavoprotein subunit: A1E_00655; succinate dehydrogenase iron-sulfur subunit: A1E_00210; succinate dehydrogenase cytochrome b subunit: A1E_00640; succinate dehydrogenase membrane anchor subunit: A1E_00650.
Ubiquinone + NADH + H+ => Ubiquinol + NAD+. Ubiquinone + NADH + H+ + 4 H+ <=> Ubiquinol + NAD+ + 4 H+ (R11945, EC 7.1.1.2). Catalysed by NADH-quinone oxidoreductase subunit A: A1E_03670; NADH-quinone oxidoreductase subunit B: A1E_03675; NADH-quinone oxidoreductase subunit C: A1E_03680; NADH-quinone oxidoreductase subunit D: A1E_03690; NADH-quinone oxidoreductase subunit E: A1E_03700; NADH-quinone oxidoreductase subunit F: A1E_00580; NADH-quinone oxidoreductase subunit G: A1E_05085; NADH-quinone oxidoreductase subunit H: A1E_05080; NADH-quinone oxidoreductase subunit I: A1E_05070; NADH-quinone oxidoreductase subunit J: A1E_05035; NADH-quinone oxidoreductase subunit K: A1E_05040; NADH-quinone oxidoreductase subunit L: A1E_05045; NADH-quinone oxidoreductase subunit M: A1E_05050; NADH-quinone oxidoreductase subunit N: A1E_02295.

Other genes on the map
A1E_01555: Ubiquinol-cytochrome c reductase, iron-sulfur subunit [K00411; EC 7.1.1.8]
A1E_01560: Cytochrome b [K00412]
A1E_01565: Cytochrome c1, heme protein precursor [K00413]
A1E_03755: protoheme IX farnesyltransferase [K02257; EC 2.5.1.141]
A1E_00865: cytochrome c oxidase subunit III [K02276; EC 7.1.1.9]
A1E_03360: Cytochrome c oxidase polypeptide I [K02274; EC 7.1.1.9]
A1E_03350: Cytochrome c oxidase polypeptide II [K02275; EC 7.1.1.9]
A1E_04045: hypothetical protein [K02258]
A1E_01480: Cytochrome c oxidase assembly protein [K02259; EC 1.17.99.9]
A1E_01235: cytochrome d ubiquinol oxidase subunit I [K00425; EC 7.1.1.7]
A1E_01240: Cytochrome d ubiquinol oxidase subunit II [K00426; EC 7.1.1.7]
A1E_01455: cytochrome c [K08738]
A1E_05115: F0F1 ATP synthase subunit alpha [K02111; EC 7.1.2.2, 7.2.2.1]
A1E_05105: F0F1 ATP synthase subunit beta [K02112; EC 7.1.2.2, 7.2.2.1]
A1E_05110: F0F1 ATP synthase subunit gamma [K02115]
A1E_05120: F0F1 ATP synthase subunit delta [K02113]
atpC (A1E_05100): F0F1 ATP synthase subunit epsilon [K02114]
A1E_00100: ATP synthase subunit A [K02108]
A1E_00085: F0F1 ATP synthase subunit B [K02109]
A1E_00090: F0F1 ATP synthase subunit B' [K02109]
A1E_00095: F0F1 ATP synthase subunit C [K02110]
A1E_01915: inorganic pyrophosphatase [K01507; EC 3.6.1.1]

Modules complete in this genome
NADH:quinone oxidoreductase, prokaryotes (M00144)
Succinate dehydrogenase, prokaryotes (M00149)
Cytochrome bc1 complex respiratory unit (M00151)
Cytochrome c oxidase, prokaryotes (M00155)
F-type ATPase, prokaryotes and chloroplasts (M00157)
